Murein Recycling in Streptomyces coelicolor A3(2)
Subsystem of model_cameo (sulheim/iKS1317), a genome-scale metabolic model of Streptomyces coelicolor A3(2). It holds 8 reactions and 7 genes.
The model file names no subsystems; reactions are grouped by the subsystem or pathway that their identifiers have in BiGG, VMH, KEGG or MetaCyc, so a group may be only a fragment of its pathway.

reaction | equation | compartment | EC | gene rule | PMID
D-alanine-D-alanine dipeptidase | H2O + D-Alanyl-D-alanine -> 2 D-Alanine | cytoplasm | 3.4.13.22 | SCO1396 or SCO2328 or SCO3596 | -
tetrapeptide L,D-carboxypeptidase | H2O + L-alanine-D-glutamate-meso-2,6-diaminoheptanedioate-D-alanine -> L-alanine-D-glutamate-meso-2,6-diaminoheptanedioate + D-Alanine | cytoplasm | - | SCO6489 | -
L-alanyl-gamma-D-glutamyl-meso-diaminopimelate hydrolase | H2O + L-alanine-D-glutamate-meso-2,6-diaminoheptanedioate -> L-alanine-D-glutamate + meso-2,6-Diaminoheptanedioate | cytoplasm | - | SCO1948 | -
N-acetylglucosamine kinase | N-Acetyl-D-glucosamine + ATP -> N-Acetyl-D-glucosamine 6-phosphate + H+ + ADP | cytoplasm | 2.7.1.59 | SCO4285 | -
N-Acetyl-D-glucosamine(anhydrous)N-Acetylmuramyl-tetrapeptide L,D-carboxypeptidase | H2O + N-Acetyl-D-glucosamine(anhydrous)N-Acetylmuramyl-tetrapeptide -> D-Alanine + N-Acetyl-D-glucosamine(anhydrous)N-Acetylmuramyl-tripeptide | cytoplasm | - | SCO6489 | -
anhydrous-N-Acetylmuramyl-tetrapeptide L,D-carboxypeptidase | H2O + 1,6-anhydrous-N-Acetylmuramyl-tetrapeptide -> D-Alanine + 1,6-anhydrous-N-Acetylmuramyl-tripeptide | cytoplasm | - | SCO6489 | -
1,6-anhydrous-N-Acetylmuramate kinase | 1,6-anhydrous-N-Acetylmuramate + H2O + ATP -> ADP + N-acetylmuramate 6-phosphate + H+ | cytoplasm | - | SCO7595 | -
UDP-N-acetylmuramoyl-L-alanyl-D-gamma-glutamyl-meso-2,6-diaminopimelate-D-alanine L,D-carboxypeptidase | H2O + UDP-N-acetylmuramoyl-L-alanyl-D-gamma-glutamyl-meso-2,6-diaminopimelate-D-alanine -> D-Alanine + UDP-N-acetylmuramoyl-L-alanyl-D-gamma-glutamyl-meso-2,6-diaminopimelate | cytoplasm | - | SCO6489 | -

Genes: SCO1396, SCO2328, SCO3596, SCO6489, SCO4285, SCO7595, SCO1948